BiGGr 562_30433: Membrane Lipid Metabolism
Organism: Escherichia coli (genome 562.30433)
29 reactions and 9 genes.
The model file names no subsystems; reactions are grouped by the subsystem or pathway that their identifiers have in BiGG, VMH, KEGG or MetaCyc, so a group may be only a fragment of its pathway.

reaction | equation | compartment | EC | gene rule | PMID
CTECOAI8: 3-cis-2-trans-enoyl-CoA isomerase | oleoyl-CoA(4-) ⇌ trans-2-octadecenoyl-CoA(4-) | cytosol | 5.3.3.8 | MEKAAHDD_04546 | -
ECOAH8: 3-hydroxyacyl-CoA dehydratase (3-hydroxyoctadecanoyl-CoA) | (3S)-3-hydroxyoctadecanoyl-CoA(4-) ⇌ H2O + trans-2-octadecenoyl-CoA(4-) | cytosol | 4.2.1.134, 4.2.1.17 | MEKAAHDD_02884 or MEKAAHDD_04546 | -
CTECOAI6: 3-cis-2-trans-enoyl-CoA isomerase | (9Z)-myristoleoyl-CoA(4-) ⇌ trans-tetradec-2-enoyl-CoA(4-) | cytosol | 5.3.3.8 | MEKAAHDD_04546 | -
ECOAH6: 3-hydroxyacyl-CoA dehydratase (3-hydroxytetradecanoyl-CoA) | (S)-3-hydroxytetradecanoyl-CoA(4-) ⇌ H2O + trans-tetradec-2-enoyl-CoA(4-) | cytosol | 4.2.1.17, 4.2.1.74 | MEKAAHDD_02884 or MEKAAHDD_04546 | -
CTECOAI7: 3-cis-2-trans-enoyl-CoA isomerase | palmitoleoyl-CoA(4-) ⇌ (E)-hexadec-2-enoyl-CoA(4-) | cytosol | 5.3.3.8 | MEKAAHDD_04546 | -
ECOAH7: 3-hydroxyacyl-CoA dehydratase (3-hydroxyhexadecanoyl-CoA) | (S)-3-hydroxypalmitoyl-CoA(4-) ⇌ H2O + (E)-hexadec-2-enoyl-CoA(4-) | cytosol | 4.2.1.17, 4.2.1.74 | MEKAAHDD_02884 or MEKAAHDD_04546 | -
ECOAH4: 3-hydroxyacyl-CoA dehydratase (3-hydroxydecanoyl-CoA) | (S)-3-hydroxydecanoyl-CoA(4-) ⇌ trans-dec-2-enoyl-CoA(4-) + H2O | cytosol | 4.2.1.17, 4.2.1.74 | MEKAAHDD_02884 or MEKAAHDD_04546 | -
ACCOAC: acetyl-CoA carboxylase | acetyl-CoA(4-) + ATP(4-) + hydrogencarbonate → ADP(3-) + hydron + malonyl-CoA(5-) + phosphate | cytosol | 6.4.1.2 | MEKAAHDD_02860 and MEKAAHDD_03930 and MEKAAHDD_03931 and MEKAAHDD_00181 | -
HACD6i: 3-hydroxyacyl-CoA dehydrogenase (3-oxotetradecanoyl-CoA) | 3-oxotetradecanoyl-CoA(4-) + hydron + NADH(2-) ⇌ (S)-3-hydroxytetradecanoyl-CoA(4-) + NAD(1-) | cytosol | 1.1.1.211, 1.1.1.35 | MEKAAHDD_04546 or MEKAAHDD_02884 | -
HACD4: 3-hydroxyacyl-CoA dehydrogenase (3-oxodecanoyl-CoA) | 3-oxodecanoyl-CoA(4-) + hydron + NADH(2-) ⇌ (S)-3-hydroxydecanoyl-CoA(4-) + NAD(1-) | cytosol | 1.1.1.211, 1.1.1.35 | MEKAAHDD_04546 or MEKAAHDD_02884 | -
HACD5: 3-hydroxyacyl-CoA dehydrogenase (3-oxododecanoyl-CoA) | 3-oxolauroyl-CoA(4-) + hydron + NADH(2-) ⇌ (S)-3-hydroxylauroyl-CoA(4-) + NAD(1-) | cytosol | 1.1.1.211, 1.1.1.35 | MEKAAHDD_04546 or MEKAAHDD_02884 | -
ECOAH5: 3-hydroxyacyl-CoA dehydratase (3-hydroxydodecanoyl-CoA) | (S)-3-hydroxylauroyl-CoA(4-) ⇌ trans-dodec-2-enoyl-CoA(4-) + H2O | cytosol | 4.2.1.17, 4.2.1.74 | MEKAAHDD_02884 or MEKAAHDD_04546 | -
HACD7: 3-hydroxyacyl-CoA dehydrogenase (3-oxohexadecanoyl-CoA) | 3-oxopalmitoyl-CoA(4-) + hydron + NADH(2-) ⇌ (S)-3-hydroxypalmitoyl-CoA(4-) + NAD(1-) | cytosol | 1.1.1.211, 1.1.1.35 | MEKAAHDD_02884 or MEKAAHDD_04546 | -
HACD1i: 3-hydroxyacyl-CoA dehydrogenase (acetoacetyl-CoA) | acetoacetyl-CoA(4-) + hydron + NADH(2-) ⇌ (S)-3-hydroxybutanoyl-CoA(4-) + NAD(1-) | cytosol | 1.1.1.35 | MEKAAHDD_04546 or MEKAAHDD_02884 | -
ECOAH1: 3-hydroxyacyl-CoA dehydratase (3-hydroxybutanoyl-CoA) | (S)-3-hydroxybutanoyl-CoA(4-) ⇌ crotonoyl-CoA(4-) + H2O | cytosol | 4.2.1.150, 4.2.1.17, 4.2.1.55 | MEKAAHDD_02884 or MEKAAHDD_04546 | -
HACD2i: 3-hydroxyacyl-CoA dehydrogenase (3-oxohexanoyl-CoA) | 3-oxohexanoyl-CoA(4-) + hydron + NADH(2-) ⇌ (S)-3-hydroxyhexanoyl-CoA(4-) + NAD(1-) | cytosol | 1.1.1.211, 1.1.1.35 | MEKAAHDD_04546 or MEKAAHDD_02884 | -
ECOAH2: 3-hydroxyacyl-CoA dehydratase (3-hydroxyhexanoyl-CoA) | (S)-3-hydroxyhexanoyl-CoA(4-) ⇌ H2O + trans-hex-2-enoyl-CoA(4-) | cytosol | 4.2.1.17, 4.2.1.74 | MEKAAHDD_02884 or MEKAAHDD_04546 | -
HACD3: 3-hydroxyacyl-CoA dehydrogenase (3-oxooctanoyl-CoA) | 3-oxooctanoyl-CoA(4-) + hydron + NADH(2-) ⇌ (S)-3-hydroxyoctanoyl-CoA(4-) + NAD(1-) | cytosol | 1.1.1.211, 1.1.1.35 | MEKAAHDD_04546 or MEKAAHDD_02884 | -
ECOAH3: 3-hydroxyacyl-CoA dehydratase (3-hydroxyoctanoyl-CoA) | (S)-3-hydroxyoctanoyl-CoA(4-) ⇌ H2O + trans-oct-2-enoyl-CoA(4-) | cytosol | 4.2.1.17, 4.2.1.74 | MEKAAHDD_02884 or MEKAAHDD_04546 | -
HACD8: 3-hydroxyacyl-CoA dehydrogenase (3-oxooctadecanoyl-CoA), peroxisomal | 3-oxooctadecanoyl-CoA(4-) + hydron + NADH(2-) ⇌ (3S)-3-hydroxyoctadecanoyl-CoA(4-) + NAD(1-) | cytosol | 1.1.1.35 | MEKAAHDD_04546 or MEKAAHDD_02884 | -
ACACT12: acetyl-CoA C-acyltransferase (tetradecanoyl-CoA) (r) | acetyl-CoA(4-) + myristoyl-CoA(4-) ⇌ 3-oxopalmitoyl-CoA(4-) + coenzyme A(4-) | cytosol | - | MEKAAHDD_02885 or MEKAAHDD_04545 | -
ACACT2r: acetyl-CoA C-acyltransferase (butanoyl-CoA) (r) | acetyl-CoA(4-) + butyryl-CoA(4-) ⇌ 3-oxohexanoyl-CoA(4-) + coenzyme A(4-) | cytosol | 2.3.1.16, 2.3.1.9 | MEKAAHDD_02885 or MEKAAHDD_04545 | -
ACACT3r: acetyl-CoA C-acyltransferase (hexanoyl-CoA) (r) | acetyl-CoA(4-) + hexanoyl-CoA(4-) ⇌ 3-oxooctanoyl-CoA(4-) + coenzyme A(4-) | cytosol | 2.3.1.9 | MEKAAHDD_02885 or MEKAAHDD_04545 | -
ACACT4r: acetyl-CoA C-acyltransferase (octanoyl-CoA) (r) | acetyl-CoA(4-) + octanoyl-CoA(4-) ⇌ 3-oxodecanoyl-CoA(4-) + coenzyme A(4-) | cytosol | 2.3.1.16, 2.3.1.9 | MEKAAHDD_02885 or MEKAAHDD_04545 | -
ACACT5r: acetyl-CoA C-acyltransferase (decanoyl-CoA) (r) | acetyl-CoA(4-) + decanoyl-CoA(4-) ⇌ 3-oxolauroyl-CoA(4-) + coenzyme A(4-) | cytosol | 2.3.1.9 | MEKAAHDD_04545 or MEKAAHDD_02885 | -
ACACT9: acetyl-CoA C-acyltransferase (dodecanoyl-CoA) (r) | acetyl-CoA(4-) + lauroyl-CoA(4-) ⇌ 3-oxotetradecanoyl-CoA(4-) + coenzyme A(4-) | cytosol | - | MEKAAHDD_02885 or MEKAAHDD_04545 | -
ACACT1r: acetyl-CoA C-acetyltransferase | 2 acetyl-CoA(4-) ⇌ acetoacetyl-CoA(4-) + coenzyme A(4-) | cytosol | 2.3.1.9 | MEKAAHDD_02885 or MEKAAHDD_04545 | -
ACACT8r: acetyl-CoA acyltransferase (hexadecanoyl-CoA), (r) | 3-oxooctadecanoyl-CoA(4-) + coenzyme A(4-) ⇌ acetyl-CoA(4-) + palmitoyl-CoA(4-) | cytosol | - | MEKAAHDD_02885 or MEKAAHDD_04545 | -
ACOXT: acetyl-CoA:oxalate CoA-transferase | acetyl-CoA(4-) + oxalate(2-) ⇌ acetate + oxalyl-CoA(5-) | cytosol | - | MEKAAHDD_02904 | -

Genes: MEKAAHDD_02884, MEKAAHDD_04546, MEKAAHDD_02860, MEKAAHDD_03930, MEKAAHDD_03931, MEKAAHDD_00181, MEKAAHDD_02885, MEKAAHDD_04545, MEKAAHDD_02904